Glycolysis / Gluconeogenesis - Alteromonas sp. RW2A1
KEGG pathway altr00010
Organism: Alteromonas sp. RW2A1 (Prokaryotes > Bacteria > other Gammaproteobacteria > Alteromonas)
Derived from the reference map by orthology, which does not show that the pathway is active here.
Class: Metabolism > Carbohydrate metabolism

[Glycolysis (Embden-Meyerhof pathway), glucose => pyruvate (module M00001, complete in this genome)]
Step 1: alpha-D-Glucose => alpha-D-Glucose 6-phosphate. ATP + alpha-D-Glucose <=> ADP + alpha-D-Glucose 6-phosphate (R01786, EC 2.7.1.2). Catalysed by glucokinase: BM528_11125.
Step 2: alpha-D-Glucose 6-phosphate <=> D-Fructose 6-phosphate (R13199, EC 5.3.1.9). Catalysed by glucose-6-phosphate isomerase: BM528_14170.
Step 3: D-Fructose 6-phosphate => D-Fructose 1,6-bisphosphate. ATP + D-Fructose 6-phosphate <=> ADP + D-Fructose 1,6-bisphosphate (R00756, EC 2.7.1.11). Catalysed by 6-phosphofructokinase 1: BM528_10085.
Step 4: D-Fructose 1,6-bisphosphate <=> Glycerone phosphate + D-Glyceraldehyde 3-phosphate (R01068, EC 4.1.2.13). Catalysed by fructose-bisphosphate aldolase, class I: BM528_03920.
Step 5: Glycerone phosphate <=> D-Glyceraldehyde 3-phosphate. D-Glyceraldehyde 3-phosphate <=> Glycerone phosphate (R01015, EC 5.3.1.1). Catalysed by triosephosphate isomerase (TIM): BM528_06050.
Step 6: D-Glyceraldehyde 3-phosphate <=> 3-Phospho-D-glyceroyl phosphate. D-Glyceraldehyde 3-phosphate + Orthophosphate + NAD+ <=> 3-Phospho-D-glyceroyl phosphate + NADH + H+ (R01061, EC 1.2.1.12). Catalysed by glyceraldehyde 3-phosphate dehydrogenase (phosphorylating): BM528_11075, BM528_11110.
Step 7: 3-Phospho-D-glyceroyl phosphate <=> 3-Phospho-D-glycerate. ATP + 3-Phospho-D-glycerate <=> ADP + 3-Phospho-D-glyceroyl phosphate (R01512, EC 2.7.2.3). Catalysed by phosphoglycerate kinase: BM528_03915.
Step 8: 3-Phospho-D-glycerate <=> 2-Phospho-D-glycerate. 2-Phospho-D-glycerate <=> 3-Phospho-D-glycerate (R01518, EC 5.4.2.11). Catalysed by 2,3-bisphosphoglycerate-dependent phosphoglycerate mutase: gpmA (BM528_01810).
Step 9: 2-Phospho-D-glycerate <=> Phosphoenolpyruvate. 2-Phospho-D-glycerate <=> Phosphoenolpyruvate + H2O (R00658, EC 4.2.1.11). Catalysed by enolase 1/2/3: BM528_04155.
Step 10: Phosphoenolpyruvate => Pyruvate. ATP + Pyruvate <=> ADP + Phosphoenolpyruvate (R00200, EC 2.7.1.40). Catalysed by pyruvate kinase: BM528_11150.

[Gluconeogenesis, oxaloacetate => fructose-6P (module M00003, complete in this genome)]
Step 1: Oxaloacetate => Phosphoenolpyruvate. ATP + Oxaloacetate <=> ADP + Phosphoenolpyruvate + CO2 (R00341, EC 4.1.1.49). Catalysed by phosphoenolpyruvate carboxykinase (ATP): BM528_17375.
Step 2: Phosphoenolpyruvate <=> 2-Phospho-D-glycerate. Reaction R00658 (BM528_04155), as in step 9 of module M00001.
Step 3: 2-Phospho-D-glycerate <=> 3-Phospho-D-glycerate. Reaction R01518 (gpmA), as in step 8 of module M00001.
Step 4: 3-Phospho-D-glycerate <=> 3-Phospho-D-glyceroyl phosphate. Reaction R01512 (BM528_03915), as in step 7 of module M00001.
Step 5: 3-Phospho-D-glyceroyl phosphate <=> D-Glyceraldehyde 3-phosphate. Reaction R01061 (BM528_11075, BM528_11110), as in step 6 of module M00001.
Step 6: D-Glyceraldehyde 3-phosphate <=> Glycerone phosphate. Reaction R01015 (BM528_06050), as in step 5 of module M00001.
Step 7: Glycerone phosphate + D-Glyceraldehyde 3-phosphate <=> D-Fructose 1,6-bisphosphate. Reaction R01068 (BM528_03920), as in step 4 of module M00001.
Step 8: D-Fructose 1,6-bisphosphate => D-Fructose 6-phosphate. D-Fructose 1,6-bisphosphate + H2O <=> D-Fructose 6-phosphate + Orthophosphate (R00762, EC 3.1.3.11). Catalysed by fructose-1,6-bisphosphatase I: BM528_01005.

[Pyruvate oxidation, pyruvate => acetyl-CoA (module M00307, complete in this genome)]
Step 1: Pyruvate + Thiamin diphosphate => 2-(alpha-Hydroxyethyl)thiamine diphosphate. Pyruvate + Thiamin diphosphate <=> 2-(alpha-Hydroxyethyl)thiamine diphosphate + CO2 (R00014, EC 1.2.4.1). Catalysed by pyruvate dehydrogenase E1 component: BM528_13830.
Step 2: 2-(alpha-Hydroxyethyl)thiamine diphosphate + Enzyme N6-(lipoyl)lysine <=> [Dihydrolipoyllysine-residue acetyltransferase] S-acetyldihydrolipoyllysine + Thiamin diphosphate (R03270, EC 1.2.4.1). Catalysed by pyruvate dehydrogenase E1 component: BM528_13830.
Step 3: [Dihydrolipoyllysine-residue acetyltransferase] S-acetyldihydrolipoyllysine <=> Acetyl-CoA + Enzyme N6-(dihydrolipoyl)lysine. Acetyl-CoA + Enzyme N6-(dihydrolipoyl)lysine <=> CoA + [Dihydrolipoyllysine-residue acetyltransferase] S-acetyldihydrolipoyllysine (R02569, EC 2.3.1.12). Catalysed by pyruvate dehydrogenase E2 component (dihydrolipoyllysine-residue acetyltransferase): BM528_13825.
Alternative to steps 1-3: Pyruvate => Acetyl-CoA. Pyruvate + CoA + NAD+ <=> Acetyl-CoA + CO2 + NADH + H+ (R00209, EC 1.2.1.104). Catalysed by pyruvate dehydrogenase E1 component: BM528_13830; dihydrolipoyl dehydrogenase: BM528_13820; pyruvate dehydrogenase E2 component (dihydrolipoyllysine-residue acetyltransferase): BM528_13825.
Step 4: Enzyme N6-(dihydrolipoyl)lysine <=> Enzyme N6-(lipoyl)lysine. Enzyme N6-(dihydrolipoyl)lysine + NAD+ <=> Enzyme N6-(lipoyl)lysine + NADH + H+ (R07618, EC 1.8.1.4). Catalysed by dihydrolipoyl dehydrogenase: BM528_13820.

[Further reactions]
alpha-D-Glucose <=> beta-D-Glucose (R01602, EC 5.1.3.3). Catalysed by aldose 1-epimerase: BM528_01080.
beta-D-Glucose => beta-D-Glucose 6-phosphate. ATP + beta-D-Glucose <=> ADP + beta-D-Glucose 6-phosphate (R01600, EC 2.7.1.2). Catalysed by glucokinase: BM528_11125.
alpha-D-Glucose 6-phosphate <=> beta-D-Glucose 6-phosphate (R02739, EC 5.1.3.15, 5.3.1.9). Catalysed by glucose-6-phosphate 1-epimerase: BM528_11115; glucose-6-phosphate isomerase: BM528_14170.
alpha-D-Glucose 6-phosphate <=> beta-D-Fructose 6-phosphate (R02740, EC 5.3.1.9). Catalysed by glucose-6-phosphate isomerase: BM528_14170.
Pyruvate <=> Phosphoenolpyruvate. ATP + Pyruvate + H2O <=> AMP + Phosphoenolpyruvate + Orthophosphate (R00199, EC 2.7.9.2). Catalysed by pyruvate, water dikinase: BM528_06275.
Acetate => Acetyl-CoA. ATP + Acetate + CoA <=> AMP + Diphosphate + Acetyl-CoA (R00235, EC 6.2.1.1). Catalysed by acetyl-CoA synthetase: BM528_15600.
Acetaldehyde <=> Acetate. Acetaldehyde + NAD+ + H2O <=> Acetate + NADH + H+ (R00710, EC 1.2.1.3). Catalysed by aldehyde dehydrogenase (NAD+): BM528_02540.
Acetaldehyde <=> Acetate. Acetaldehyde + NADP+ + H2O <=> Acetate + NADPH + H+ (R00711, EC 1.2.1.-). Catalysed by aldehyde dehydrogenase: BM528_05980.
Ethanol <=> Acetaldehyde. Ethanol + NADP+ <=> Acetaldehyde + NADPH + H+ (R00746, EC 1.1.1.2). Catalysed by alcohol/geraniol dehydrogenase (NADP+): BM528_07065; alcohol dehydrogenase (NADP+): BM528_07055.
Ethanol <=> Acetaldehyde. Ethanol + NAD+ <=> Acetaldehyde + NADH + H+ (R00754, EC 1.1.1.1). Catalysed by S-(hydroxymethyl)glutathione dehydrogenase / alcohol dehydrogenase: BM528_14200.
D-Glucose 1-phosphate <=> alpha-D-Glucose 6-phosphate (R00959, EC 5.4.2.2). Catalysed by phosphoglucomutase: BM528_06945.
D-Glucose => alpha-D-Glucose 6-phosphate. Protein N(pi)-phospho-L-histidine + D-Glucose <=> Protein histidine + alpha-D-Glucose 6-phosphate (R02738, EC 2.7.1.199). Catalysed by sugar PTS system EIIA component: BM528_06880.
Salicin => Salicin 6-phosphate. Protein N(pi)-phospho-L-histidine + Salicin <=> Protein histidine + Salicin 6-phosphate (R04394, EC 2.7.1.-). Catalysed by sugar PTS system EIIA component: BM528_06880.
Arbutin => Arbutin 6-phosphate. Protein N(pi)-phospho-L-histidine + Arbutin <=> Protein histidine + Arbutin 6-phosphate (R05132, EC 2.7.1.-). Catalysed by sugar PTS system EIIA component: BM528_06880.

[Modules complete in this genome]
Glycolysis, core module involving three-carbon compounds (M00002)
Gluconeogenesis, oxaloacetate => fructose-6P (M00003)
Glycolysis (Embden-Meyerhof pathway), glucose => pyruvate (M00001)
Pyruvate oxidation, pyruvate => acetyl-CoA (M00307)
